Amino sugar and nucleotide sugar metabolism in Candidatus Nitrospira defluvii
Subsystem of Path2Models BMID000000141150, a genome-scale metabolic model of Candidatus Nitrospira defluvii. It holds 41 reactions and 63 genes.
The model assigns no subsystems; reactions are grouped by the KEGG pathway of their KEGG reaction, so a group may be only a fragment of its pathway. Arrows are two-way because the pipeline did not curate directions.

1. GDP-L-fucose:NADP+ 4-oxidoreductase (3,5-epimerizing), EC 1.1.1.271
   H(+) + GDP-4-dehydro-6-deoxy-alpha-D-mannose(2-) + NADPH ⇌ GDP-beta-L-fucose(2-) + NADP(+)  (intracellular)
   Genes: NIDE3011 or MetaCyc_GI4U_2955_MONOMER

2. UDP-N-acetylmuramate:NADP+ oxidoreductase, EC 1.1.1.158
   H(+) + UDP-N-acetyl-3-O-(1-carboxylatovinyl)-alpha-D-glucosamine + NADPH ⇌ NADP(+) + UDP-N-acetyl-alpha-D-muramate  (intracellular)
   Genes: NIDE0763 or MetaCyc_GI4U_751_MONOMER

3. CDP-4-dehydro-3,6-dideoxy-D-glucose:NADP+ 3-oxydoreductase, EC 1.17.1.1
   H(+) + CDP-4-dehydro-6-deoxy-D-glucose(2-) + NADPH ⇌ CDP-4-dehydro-3,6-dideoxy-D-glucose(2-) + H2O + NADP(+)  (intracellular)
   Genes: NIDE0722 or NIDE2326

4. CDP-4-dehydro-3,6-dideoxy-D-glucose:NAD+ 3-oxydoreductase, EC 1.17.1.1
   H(+) + NADH(2-) + CDP-4-dehydro-6-deoxy-D-glucose(2-) ⇌ CDP-4-dehydro-3,6-dideoxy-D-glucose(2-) + H2O + NAD(+)  (intracellular)
   Genes: NIDE0722 or NIDE2326

5. UDP-glucose:NAD+ 6-oxidoreductase, EC 1.1.1.22
   H2O + UDP-D-glucose(2-) + 2 NAD(+) ⇌ 3 H(+) + 2 NADH(2-) + UDP-alpha-D-glucuronate(3-)  (intracellular)
   Genes: NIDE2887 or NIDE4145 or MetaCyc_GI4U_2784_MONOMER or MetaCyc_GI4U_2836_MONOMER or MetaCyc_GI4U_4073_MONOMER

6. UDP-N-acetylmuramate:NADP+ oxidoreductase, EC 1.1.1.158
   H(+) + NADH(2-) + UDP-N-acetyl-3-O-(1-carboxylatovinyl)-alpha-D-glucosamine ⇌ UDP-N-acetyl-alpha-D-muramate + NAD(+)  (intracellular)
   Genes: NIDE0763

7. R06894, EC 1.1.1.-
   H2O + 2 NAD(+) + UDP-N-acetyl-alpha-D-galactosamine ⇌ 2 H(+) + H(+) + 2 NADH(2-) + UDP-N-2-acetamido-2-deoxy-alpha-D-glucuronate  (intracellular)
   Genes: NIDE2831

8. GDP-D-mannose:NAD+ 6-oxidoreductase, EC 1.1.1.132
   H2O + 2 NAD(+) + GDP-alpha-D-mannose ⇌ 3 H(+) + 2 NADH(2-) + GDP-D-mannuronate  (intracellular)
   Genes: MetaCyc_GI4U_2784_MONOMER

9. UDP-glucuronate 4-epimerase, EC 5.1.3.6
   UDP-alpha-D-galacturonate ⇌ UDP-alpha-D-glucuronate(3-)  (intracellular)
   Genes: NIDE4172

10. UDP-glucuronate 5'-epimerase, EC 5.1.3.12
   UDP-alpha-D-glucuronate(3-) ⇌ UDP-L-iduronate(3-)  (intracellular)
   Genes: MetaCyc_GI4U_4100_MONOMER

11. GDP-mannose 4,6-hydro-lyase (GDP-4-dehydro-6-deoxy-D-mannose-forming), EC 4.2.1.47
   H2O + GDP-4-dehydro-6-deoxy-alpha-D-mannose(2-) ⇌ GDP-alpha-D-mannose  (intracellular)
   Genes: NIDE3012 or MetaCyc_GI4U_2956_MONOMER

12. GTP:alpha-D-mannose-1-phosphate guanylyltransferase, EC 2.7.7.13
   H(+) + GTP + alpha-D-mannose 1-phosphate(2-) ⇌ diphosphate(3-) + GDP-alpha-D-mannose  (intracellular)
   Genes: NIDE2984 or NIDE3388 or MetaCyc_GI4U_2928_MONOMER

13. GDP:D-mannose-1-phosphate guanylyltransferase, EC 2.7.7.22
   H(+) + GDP-alpha-D-mannose + phosphate ⇌ H(+) + GDP(2-) + alpha-D-mannose 1-phosphate(2-)  (intracellular)
   Genes: NIDE2984 or NIDE3388 or MetaCyc_GI4U_2928_MONOMER or MetaCyc_GI4U_3750_MONOMER

14. D-mannose 6-phosphate 1,6-phosphomutase, EC 5.4.2.8
   alpha-D-mannose 1-phosphate(2-) ⇌ D-mannopyranose 6-phosphate(2-)  (intracellular)
   Genes: NIDE2983 or MetaCyc_GI4U_2927_MONOMER

15. D-mannose-6-phosphate aldose-ketose-isomerase, EC 5.3.1.8
   beta-D-fructofuranose 6-phosphate(2-) ⇌ D-mannopyranose 6-phosphate(2-)  (intracellular)
   Genes: NIDE2984 or MetaCyc_GI4U_2928_MONOMER

16. UTP:alpha-D-glucose-1-phosphate uridylyltransferase, EC 2.7.7.9
   H(+) + diphosphate(3-) + UDP-D-glucose(2-) ⇌ H(+) + UTP (3-) + alpha-D-glucose 1-phosphate(2-)  (intracellular)
   Genes: NIDE3045 or MetaCyc_GI4U_2989_MONOMER

17. alpha-D-Glucose 1-phosphate 1,6-phosphomutase, EC 5.4.2.10, 5.4.2.2, 5.4.2.5, 5.4.2.6, 5.4.2.8
   alpha-D-glucose 6-phosphate(2-) ⇌ alpha-D-glucose 1-phosphate(2-)  (intracellular)
   Genes: NIDE2083 or NIDE2983 or MetaCyc_GI4U_2044_MONOMER

18. UDP-glucose:alpha-D-galactose-1-phosphate uridylyltransferase, EC 2.7.7.12
   alpha-D-galactose 1-phosphate(2-) + UDP-D-glucose(2-) ⇌ alpha-D-glucose 1-phosphate(2-) + UDP-alpha-D-galactose  (intracellular)
   Genes: NIDE3393 or MetaCyc_GI4U_3330_MONOMER

19. CTP:alpha-D-glucose-1-phosphate cytidylyltransferase, EC 2.7.7.33
   H(+) + diphosphate(3-) + CDP-D-glucose(2-) ⇌ H(+) + CTP(3-) + alpha-D-glucose 1-phosphate(2-)  (intracellular)
   Genes: NIDE2890 or MetaCyc_GI4U_2838_MONOMER

20. CTP:N-acetylneuraminate cytidylyltransferase, EC 2.7.7.43
   H(+) + diphosphate(3-) + CMP-N-acetyl-beta-neuraminate ⇌ N-acetylneuraminate + CTP(3-)  (intracellular)
   Genes: NIDE3000

21. phosphoenolpyruvate:N-acetyl-D-mannosamine C-(1-carboxyvinyl)transferase (phosphate-hydrolysing, 2-carboxy-2-oxoethyl-forming), EC 2.5.1.56, 4.1.3.19
   H2O + N-acetyl-alpha-D-mannosamine + phosphoenolpyruvate ⇌ N-acetylneuraminate + phosphate  (intracellular)
   Genes: NIDE2999

22. CTP:N-glycoloylneuraminate cytidylyltransferase, EC 2.7.7.43
   H(+) + diphosphate(3-) + CMP-N-glycoloyl-beta-neuraminate(2-) ⇌ N-glycoloylneuraminate + CTP(3-)  (intracellular)
   Genes: NIDE3000

23. ATP:alpha-D-glucose-1-phosphate adenylyltransferase, EC 2.7.7.27
   H(+) + ATP + alpha-D-glucose 1-phosphate(2-) ⇌ diphosphate(3-) + ADP-D-glucose  (intracellular)
   Genes: NIDE1796 or MetaCyc_GI4U_1764_MONOMER

24. UTP:N-acetyl-alpha-D-glucosamine-1-phosphate uridylyltransferase, EC 2.7.7.23
   H(+) + diphosphate(3-) + UDP-N-acetyl-alpha-D-glucosamine(2-) ⇌ H(+) + UTP (3-) + N-acetyl-alpha-D-glucosamine 1-phosphate(2-)  (intracellular)
   Genes: NIDE2922 or MetaCyc_GI4U_2870_MONOMER

25. Acetyl-CoA:D-glucosamine-1-phosphate N-acetyltransferase, EC 2.3.1.157
   H(+) + CoA + N-acetyl-alpha-D-glucosamine 1-phosphate(2-) ⇌ acetyl-CoA(4-) + alpha-D-glucosamine 1-phosphate(1-)  (intracellular)
   Genes: NIDE2922 or MetaCyc_GI4U_2870_MONOMER

26. D-Glucosamine 1-phosphate 1,6-phosphomutase, EC 5.4.2.10, 5.4.2.2
   alpha-D-glucosamine 1-phosphate(1-) ⇌ 2-ammonio-2-deoxy-D-glucopyranose 6-phosphate(1-)  (intracellular)
   Genes: NIDE2735 or MetaCyc_GI4U_2688_MONOMER

27. L-glutamine:D-fructose-6-phosphate isomerase (deaminating), EC 2.6.1.16
   L-glutamine zwitterion + beta-D-fructofuranose 6-phosphate(2-) ⇌ 2-ammonio-2-deoxy-D-glucopyranose 6-phosphate(1-) + L-glutamate  (intracellular)
   Genes: NIDE2921 or NIDE1737 or MetaCyc_GI4U_2869_MONOMER

28. D-glucosamine-6-phosphate aminohydrolase (ketol isomerizing), EC 3.5.99.6
   H2O + 2-ammonio-2-deoxy-D-glucopyranose 6-phosphate(1-) ⇌ NH4(+) + beta-D-fructofuranose 6-phosphate(2-)  (intracellular)
   Genes: NIDE1737 or NIDE2921

29. alpha-D-Glucose 6-phosphate ketol-isomerase, EC 5.3.1.9
   beta-D-fructofuranose 6-phosphate(2-) ⇌ alpha-D-glucose 6-phosphate(2-)  (intracellular)
   Genes: NIDE0356 or MetaCyc_GI4U_353_MONOMER

30. ATP:alpha-D-glucose 6-phosphotransferase, EC 2.7.1.1, 2.7.1.2
   H(+) + alpha-D-glucose 6-phosphate(2-) + ADP ⇌ ATP + alpha-D-glucose  (intracellular)
   Genes: NIDE0354

31. Polyphosphate:D-glucose 6-phosphotransferase, EC 2.7.1.63
   an oligophosphate + alpha-D-glucose ⇌ an oligophosphate + alpha-D-glucose 6-phosphate(2-)  (intracellular)
   Genes: NIDE0354

32. R07659, EC 2.6.1.87
   UDP-4-amino-4-deoxy-beta-L-arabinose + 2-oxoglutarate ⇌ UDP-beta-L-threo-pentopyranos-4-ulose(2-) + L-glutamate  (intracellular)
   Genes: MetaCyc_GI4U_872_MONOMER or MetaCyc_GI4U_2285_MONOMER or MetaCyc_GI4U_2685_MONOMER or MetaCyc_GI4U_3354_MONOMER

33. UTP:alpha-D-galactose-1-phosphate uridylyltransferase, EC 2.7.7.10
   H(+) + diphosphate(3-) + UDP-alpha-D-galactose ⇌ H(+) + UTP (3-) + alpha-D-galactose 1-phosphate(2-)  (intracellular)
   Genes: NIDE3393

34. UDP-glucose 4-epimerase, EC 5.1.3.2
   UDP-D-glucose(2-) ⇌ UDP-alpha-D-galactose  (intracellular)
   Genes: NIDE2997 or NIDE3176 or NIDE3718 or MetaCyc_GI4U_2286_MONOMER or MetaCyc_GI4U_2941_MONOMER or MetaCyc_GI4U_3119_MONOMER or MetaCyc_GI4U_3650_MONOMER

35. UDP-N-acetyl-D-glucosamine 2-epimerase, EC 3.2.1.-, 3.2.1.183, 5.1.3.14
   H2O + UDP-N-acetyl-alpha-D-glucosamine(2-) ⇌ H(+) + UDP + N-acetyl-alpha-D-mannosamine  (intracellular)
   Genes: NIDE2377 or MetaCyc_GI4U_2942_MONOMER

36. UDP-N-acetyl-D-glucosamine 2-epimerase, EC 5.1.3.14
   UDP-N-acetyl-alpha-D-glucosamine(2-) ⇌ UDP-N-acetyl-alpha-D-mannosamine  (intracellular)
   Genes: NIDE2377 or MetaCyc_GI4U_2335_MONOMER or MetaCyc_GI4U_2942_MONOMER

37. Phosphoenolpyruvate:UDP-N-acetyl-D-glucosamine 1-carboxyvinyl-transferase, EC 2.5.1.7
   UDP-N-acetyl-alpha-D-glucosamine(2-) + phosphoenolpyruvate ⇌ UDP-N-acetyl-3-O-(1-carboxylatovinyl)-alpha-D-glucosamine + phosphate  (intracellular)
   Genes: NIDE0979 or MetaCyc_GI4U_965_MONOMER

38. CDP-3,6-dideoxy-D-glucose 2-epimerase, EC 5.1.3.10
   CDP-3,6-dideoxy-D-mannose(2-) ⇌ CDP-3,6-dideoxy-D-glucose(2-)  (intracellular)
   Genes: NIDE2875

39. chitobiose N-acetylglucosaminohydrolase, EC 3.2.1.52
   N,N'-diacetylchitobiose + H2O ⇌ 2 N-acetyl-D-glucosamine  (intracellular)
   Genes: NIDE0246 or MetaCyc_GI4U_241_MONOMER

40. phosphoenolpyruvate:N-acetyl-D-mannosamine-6-phosphate C-(1-carboxyvinyl)transferase (phosphate-hydrolysing, 2-carboxy-2-oxoethyl-forming), EC 2.5.1.56, 2.5.1.57
   N-acetyl-D-mannosamine-6-phosphate + H2O + phosphoenolpyruvate ⇌ N-acetylneuraminate-9-phosphate + phosphate  (intracellular)
   Genes: NIDE2999

41. N-acetylmuramate 6-phosphate hydro-lyase (N-acetyl-D-glucosamine 6-phosphate forming), EC 4.2.1.126
   (R)-lactate + N-acetyl-D-glucosamine 6-phosphate ⇌ N-acetyl-beta-muramate 6-phosphate + H2O  (intracellular)

Genes: NIDE0356, MetaCyc_GI4U_353_MONOMER, NIDE2083, NIDE2983, MetaCyc_GI4U_2044_MONOMER, NIDE0354, NIDE3045, MetaCyc_GI4U_2989_MONOMER, NIDE2887, NIDE4145, MetaCyc_GI4U_2784_MONOMER, MetaCyc_GI4U_2836_MONOMER, MetaCyc_GI4U_4073_MONOMER, NIDE2984, MetaCyc_GI4U_2928_MONOMER, MetaCyc_GI4U_2927_MONOMER, NIDE3011, MetaCyc_GI4U_2955_MONOMER, NIDE3012, MetaCyc_GI4U_2956_MONOMER, NIDE3388, NIDE2997, NIDE3176, NIDE3718, MetaCyc_GI4U_2286_MONOMER, MetaCyc_GI4U_2941_MONOMER, MetaCyc_GI4U_3119_MONOMER, MetaCyc_GI4U_3650_MONOMER, NIDE3393, MetaCyc_GI4U_3330_MONOMER, NIDE2921, NIDE1737, MetaCyc_GI4U_2869_MONOMER, NIDE2890, MetaCyc_GI4U_2838_MONOMER, NIDE4172, NIDE1796, MetaCyc_GI4U_1764_MONOMER, NIDE2922, MetaCyc_GI4U_2870_MONOMER, NIDE2377, MetaCyc_GI4U_2942_MONOMER, NIDE3000, NIDE2735, MetaCyc_GI4U_2688_MONOMER, MetaCyc_GI4U_2335_MONOMER, NIDE0979, MetaCyc_GI4U_965_MONOMER, NIDE0763, MetaCyc_GI4U_751_MONOMER, NIDE2999, NIDE2875, NIDE0246, MetaCyc_GI4U_241_MONOMER, NIDE2831, NIDE0722, NIDE2326, MetaCyc_GI4U_3750_MONOMER, MetaCyc_GI4U_872_MONOMER, MetaCyc_GI4U_2285_MONOMER, MetaCyc_GI4U_2685_MONOMER, MetaCyc_GI4U_3354_MONOMER, MetaCyc_GI4U_4100_MONOMER